Lactobacillus aviarius strain UMNLAv98 (Tjmoutinho/Lactobacillus): Glycine, serine and threonine metabolism
Organism: Ligilactobacillus aviarius
5 reactions and 4 genes.
The model file names no subsystems; reactions are grouped by the subsystem or pathway that their identifiers have in BiGG, VMH, KEGG or MetaCyc, so a group may be only a fragment of its pathway.

reaction | equation | compartment | EC | gene rule | PMID
rxn12191_c: rxn12191 | NADP + Choline ⇌ NADPH + H+ + Betaine aldehyde | cytosol | 1.1.1.-, 1.1.1.1 | 1606__SBML_DOT?SBML_DOT__peg_._101 or 1606__SBML_DOT?SBML_DOT__peg_._102 | -
rxn10770_c: choline dehydrogenase | NAD + Choline ⇌ NADH + H+ + Betaine aldehyde | cytosol | 1.1.1.1 | 1606__SBML_DOT?SBML_DOT__peg_._101 or 1606__SBML_DOT?SBML_DOT__peg_._102 | -
rxn06600_c: S-aminomethyldihydrolipoylprotein:(6S)-tetrahydrofolate aminomethyltransferase (ammonia-forming) | Tetrahydrofolate + S-Aminomethyldihydrolipoylprotein → NH3 + 5-10-Methylenetetrahydrofolate + Dihydrolipolprotein | cytosol | 2.1.2.10 | 1606__SBML_DOT?SBML_DOT__peg_._1486 | -
rxn00166_c: D-serine ammonia-lyase | D-Serine → NH3 + Pyruvate | cytosol | 4.3.1.18 | 1606__SBML_DOT?SBML_DOT__peg_._979 | -
rxn00541_c: L-threonine acetaldehyde-lyase (glycine-forming) | Glycine + Acetaldehyde → L-Threonine | cytosol | 4.1.2.5 | - | -